One subsystem of C_beijerinckii_13821 (DriesClose/Validation-PaRMMoSaHN), a genome-scale metabolic model of an organism or community that the file does not name: 6 reactions and 6 genes.

1. fumarate reductase, EC 1.3.5.4
   Fumarate + Menaquinol 8 → Succinate + Menaquinone 8  (cytosol)
   Genes: (EGBHEG_01485 or EGBHEG_01490) and EGBHEG_10445 and (EGBHEG_12410 or EGBHEG_13020) and EGBHEG_17090

2. fumarate reductase complex (i.e. FRD, involved in anaerobic respiration, repressed in aerobic respiration), EC 1.3.5.1
   Succinate + Ubiquinone-8 → Fumarate + Ubiquinol-8  (cytosol)
   Genes: EGBHEG_17090

3. fumarate reductase, EC 1.3.5.4
   Fumarate + 2-Demethylmenaquinol 8 → Succinate + 2-Demethylmenaquinone 8  (cytosol)
   Genes: (EGBHEG_01485 or EGBHEG_01490) and EGBHEG_10445 and (EGBHEG_12410 or EGBHEG_13020) and EGBHEG_17090

4. Succinic dehydrogenase, EC 1.3.5.1
   Succinate + Ubiquinone-6 → Fumarate + Ubiquinol-6  (cytosol)
   Genes: EGBHEG_17090

5. succinate dehydrogenase (menaquinol 7:0 proton), EC 1.3.5.4
   Fumarate [cytosol] + mql7 [extracellular space] ⇌ Succinate [cytosol] + Menaquinone 7 [extracellular space]
   Genes: (EGBHEG_01485 or EGBHEG_01490) and EGBHEG_10445 and (EGBHEG_12410 or EGBHEG_13020) and EGBHEG_17090

6. succinate dehydrogenase (methylmenaquinol 7: 0proton), EC 1.3.5.4
   Fumarate [cytosol] + methymenaquinol 7 [extracellular space] → Succinate [cytosol] + methylmenaquinone 7 [extracellular space]
   Genes: (EGBHEG_01485 or EGBHEG_01490) and EGBHEG_10445 and (EGBHEG_12410 or EGBHEG_13020) and EGBHEG_17090

Subsystem: succinate to cytochrome bo oxidase electron transfer